One subsystem of model (C-CoMP-STC/GEM-mit1002), a genome-scale metabolic model of an organism or community that the file does not name: 7 reactions and 5 genes.
The model file names no subsystems; reactions are grouped by the subsystem or pathway that their identifiers have in BiGG, VMH, KEGG or MetaCyc, so a group may be only a fragment of its pathway.

1. (2S,3S)-3-hydroxy-2-methylbutanoyl-CoA:NAD+ oxidoreductase, EC 1.1.1.178, 1.1.1.35
   NAD + 2-methyl-3-hydroxy-butyryl-CoA <-> NADH + H+ + 2-Methylacetoacetyl-CoA  (cytosol)
   Genes: GCF_001077695.1_assembly_NZ_JXRW01000048.1_29_CDS

2. (S)-3-Hydroxy-3-methylglutaryl-CoA hydro-lyase (trans-3-methylglutaconyl-CoA-forming), EC 4.2.1.18
   HMG-CoA <-> H2O + 3-Methylglutaconyl-CoA  (cytosol)
   Genes: GCF_001077695.1_assembly_NZ_JXRW01000008.1_58_CDS

3. L-Isoleucine:2-oxoglutarate aminotransferase, EC 2.6.1.42
   2-Oxoglutarate + L-Isoleucine <-> L-Glutamate + 3MOP  (cytosol)
   Genes: GCF_001077695.1_assembly_NZ_JXRW01000040.1_43_CDS

4. L-Valine:2-oxoglutarate aminotransferase, EC 2.6.1.6, 2.6.1.42
   2-Oxoglutarate + L-Valine <-> L-Glutamate + 3-Methyl-2-oxobutanoate  (cytosol)
   Genes: GCF_001077695.1_assembly_NZ_JXRW01000040.1_43_CDS

5. L-Leucine:2-oxoglutarate aminotransferase, EC 2.6.1.67, 2.6.1.6, 2.6.1.42
   2-Oxoglutarate + L-Leucine <-> L-Glutamate + 4MOP  (cytosol)
   Genes: GCF_001077695.1_assembly_NZ_JXRW01000040.1_43_CDS

6. L-leucine:NAD+ oxidoreductase(deaminating), EC 1.4.1.9
   H2O + NAD + L-Leucine <-> NADH + NH3 + H+ + 4MOP  (cytosol)
   Genes: GCF_001077695.1_assembly_NZ_JXRW01000024.1_31_CDS

7. 3-Methylbutanoyl-CoA:(acceptor) 2,3-oxidoreductase, EC 1.3.99.3, 1.3.99.10, 1.3.8.4
   FADH2 + Dimethylacryloyl-CoA -> FAD + H+ + Isovaleryl-CoA  (cytosol)
   Genes: GCF_001077695.1_assembly_NZ_JXRW01000008.1_60_CDS

Subsystem: Valine, leucine and isoleucine degradation